A KEGG organism pathway
Organism: Sphingomonas sp. So64.6b (Prokaryotes > Bacteria > Alphaproteobacteria > Sphingomonas)
The steps and any description are KEGG's general ones. This genome's genes are matched to them by orthology.
Only part of this genome's gene assignments is listed here.

## Reactions
* L-Asparaginyl-tRNA(Asn) => L-Aspartyl-tRNA(Asn). L-Asparaginyl-tRNA(Asn) + L-Glutamate + Orthophosphate + ADP <=> L-Aspartyl-tRNA(Asn) + L-Glutamine + ATP + H2O (R04212, EC 6.3.5.6). Catalysed by aspartyl-tRNA(Asn)/glutamyl-tRNA(Gln) amidotransferase subunit B: gatB (G4G27_09170); aspartyl-tRNA(Asn)/glutamyl-tRNA(Gln) amidotransferase subunit C: gatC (G4G27_09185).
* Glutaminyl-tRNA => L-Glutamyl-tRNA(Gln). Glutaminyl-tRNA + L-Glutamate + Orthophosphate + ADP <=> L-Glutamyl-tRNA(Gln) + L-Glutamine + ATP + H2O (R03905, EC 6.3.5.7). Catalysed by aspartyl-tRNA(Asn)/glutamyl-tRNA(Gln) amidotransferase subunit B: gatB; aspartyl-tRNA(Asn)/glutamyl-tRNA(Gln) amidotransferase subunit C: gatC.
* L-Isoleucine => L-Isoleucyl-tRNA(Ile). ATP + L-Isoleucine + tRNA(Ile) <=> AMP + Diphosphate + L-Isoleucyl-tRNA(Ile) (R03656, EC 6.1.1.5). Catalysed by isoleucyl-tRNA synthetase: ileS (G4G27_13595).
* L-Phenylalanine => L-Phenylalanyl-tRNA(Phe). ATP + L-Phenylalanine + tRNA(Phe) <=> AMP + Diphosphate + L-Phenylalanyl-tRNA(Phe) (R03660, EC 6.1.1.20). Catalysed by phenylalanyl-tRNA synthetase alpha chain: pheS (G4G27_19675).
* L-Serine => L-Seryl-tRNA(Ser). ATP + L-Serine + tRNA(Ser) <=> AMP + Diphosphate + L-Seryl-tRNA(Ser) (R03662, EC 6.1.1.11). Catalysed by seryl-tRNA synthetase: serS (G4G27_07650).
* L-Threonine => L-Threonyl-tRNA(Thr). ATP + L-Threonine + tRNA(Thr) <=> AMP + Diphosphate + L-Threonyl-tRNA(Thr) (R03663, EC 6.1.1.3). Catalysed by threonyl-tRNA synthetase: thrS (G4G27_00755).
* L-Tryptophan => L-Tryptophanyl-tRNA(Trp). ATP + L-Tryptophan + tRNA(Trp) <=> AMP + Diphosphate + L-Tryptophanyl-tRNA(Trp) (R03664, EC 6.1.1.2). Catalysed by tryptophanyl-tRNA synthetase: trpS (G4G27_04060), trpS (G4G27_15595).
* L-Valine => L-Valyl-tRNA(Val). ATP + L-Valine + tRNA(Val) <=> AMP + Diphosphate + L-Valyl-tRNA(Val) (R03665, EC 6.1.1.9). Catalysed by valyl-tRNA synthetase: G4G27_06060.
* L-Aspartate => L-Aspartyl-tRNA(Asp). tRNA(Asp) + L-Aspartate + ATP <=> L-Aspartyl-tRNA(Asp) + Diphosphate + AMP (R05577, EC 6.1.1.12). Catalysed by aspartyl-tRNA synthetase: aspS (G4G27_08005).
* L-Serine => L-Seryl-tRNA(Sec). ATP + L-Serine + tRNA(Sec) <=> AMP + Diphosphate + L-Seryl-tRNA(Sec) (R08218, EC 6.1.1.11). Catalysed by seryl-tRNA synthetase: serS.

Name of this pathway: Aminoacyl-tRNA biosynthesis - Sphingomonas sp. So64.6b
KEGG pathway spso00970
Class: Genetic Information Processing > Translation
